Vitamin A metabolism in Salmonella enterica subsp enterica serovar Agona str 36 H 00
Subsystem of AGORA2 Salmonella enterica subsp enterica serovar Agona str 36 H 00, a genome-scale metabolic model of Salmonella enterica subsp enterica serovar Agona str 36 H 00, version 2.01. It holds 4 reactions and 8 genes.

1. Retinol Dehydrogenase (All-Trans), EC 1.1.1.1, 1.1.1.105
   Nicotinamide adenine dinucleotide + All-trans-Retinol <-> proton + Nicotinamide adenine dinucleotide - reduced + All-trans-Retinal  (cytosol)
   Genes: SA36_RS17480 or SA36_RS27065 or WP_000152567.1 or SA36_RS18400 or WP_000864936.1
   Rhea 21287; KEGG R02124; MetaNetX MNXR103439

2. Retinol Isomerase (11-Cis), EC 5.2.1.7
   All-trans-Retinol <-> 11-cis-retinol  (cytosol)
   Genes: WP_001216339.1
   MetaNetX MNXR104002

3. Long-Chain-Alcohol O-Fatty-Acyltransferase, EC 2.3.1.75, 2.3.1.76, 2.3.1.135
   Palmitoyl-CoA (n-C16:0CoA) + 11-cis-retinol <-> 11-Cis-Retinyl-Palmitate + Coenzyme A  (cytosol)
   Genes: SA36_RS07725 or WP_000086692.1
   KEGG R08381

4. Acyl-CoA:retinol O-acyltransferase
   Acyl coenzyme A + All-trans-Retinol <-> Retinyl Ester + Coenzyme A + proton  (cytosol)
   Genes: SA36_RS07725 or WP_000086692.1

Genes: SA36_RS07725, WP_000086692.1, SA36_RS17480, SA36_RS27065, WP_000152567.1, SA36_RS18400, WP_000864936.1, WP_001216339.1